Nucleotides in an organism or community that the file does not name
Subsystem of SRR9206371.asm1 (Gibbons-Lab/2021_microbiome_course_data), a genome-scale metabolic model of an organism or community that the file does not name. It holds 5 reactions and 2 genes.
The model file names no subsystems; reactions are grouped by the subsystem or pathway that their identifiers have in BiGG, VMH, KEGG or MetaCyc, so a group may be only a fragment of its pathway.

1. Adenylate kinase (d form)
   DAMP + DATP ⇌ 2 DADP  (cytosol)
   Genes: k141_62_272

2. 3'-Phospho-5'-adenylyl sulfate 3'-phosphohydrolase, EC 3.1.3.7
   H2O + 3'-Phosphoadenylyl sulfate → Adenosine 5'-phosphosulfate + Phosphate  (cytosol)
   Genes: k141_25_34

3. Adenylate kinase
   CMP + CTP ⇌ 2 CDP  (cytosol)
   Genes: k141_62_272

4. Adenylate kinase
   CTP + DCMP ⇌ CDP + DCDP  (cytosol)
   Genes: k141_62_272

5. Sulfate adenylyltransferase, EC 2.7.7.4
   ATP + H+ + Sulfate → Adenosine 5'-phosphosulfate + Diphosphate  (cytosol)

Genes: k141_62_272, k141_25_34